One subsystem of Listeria_monocytogenes_4a_L99 (opencobra/cobratoolbox), a genome-scale metabolic model of Listeria monocytogenes: 53 reactions and 25 genes.

reaction | equation | compartment | EC | gene rule | PMID
adenylate kinase | ATP + AMP <=> 2 ADP | cytosol | 2.7.4.3 | 565047.3.peg.2712 | -
adenylate kinase (Inorganic triphosphate) | AMP + triphosphate(5-) <=> Diphosphate + ADP | cytosol | 2.7.4.3 | 565047.3.peg.2712 | -
adenylate cyclase | ATP => Diphosphate + 3',5'-cyclic AMP(1-) | cytosol | 4.6.1.1 | 565047.3.peg.991 | -
ADPribose diphosphatase | H2O + ADPribose => 2 H+ + AMP + alpha-D-Ribose 5-phosphate | cytosol | 3.6.1.13 | 565047.3.peg.2049 or 565047.3.peg.504 | -
adenylosuccinate synthase | GTP + L-aspartate(1-) + IMP => 2 H+ + phosphate + GDP + N6-(1,2-Dicarboxyethyl)-AMP | cytosol | 6.3.4.4 | 565047.3.peg.50 | -
3',5'-bisphosphate nucleotidase | H2O + adenosine 3',5'-bismonophosphate(4-) => phosphate + AMP | cytosol | 3.1.3.7, 3.1.3.97 | - | -
ATPcytidine 5-phosphotransferase | ATP + Cytidine => H+ + ADP + CMP | cytosol | 2.7.1.213, 2.7.1.48 | 565047.3.peg.1575 | -
cytidine kinase (GTP) | GTP + Cytidine => H+ + GDP + CMP | cytosol | 2.7.1.213, 2.7.1.48 | 565047.3.peg.1575 | -
cytidylate kinase (CMP) | ATP + CMP <=> ADP + CDP | cytosol | 2.7.4.14, 2.7.4.25 | 565047.3.peg.2022 | -
nucleoside-diphosphate kinase (ATP:CDP) | ATP + CDP <=> ADP + CTP | cytosol | 2.7.4.6 | 565047.3.peg.2012 | -
ribonucleoside-triphosphate reductase (CTP) | Reduced thioredoxin + CTP => H2O + Oxidized thioredoxin + dCTP | cytosol | 1.17.4.2 | 565047.3.peg.304 | -
nucleoside-diphosphate kinase (ATP:dCDP) | ATP + dCDP <=> ADP + dCTP | cytosol | 2.7.4.6 | 565047.3.peg.2012 | -
ribonucleoside-diphosphate reductase (CDP) | Reduced thioredoxin + CDP => H2O + Oxidized thioredoxin + dCDP | cytosol | 1.17.4.1 | 565047.3.peg.2245 or 565047.3.peg.2246 | -
cytidylate kinase (dCMP) | ATP + dCMP <=> ADP + dCDP | cytosol | 2.7.4.13, 2.7.4.14, 2.7.4.25 | 565047.3.peg.2022 | -
deoxyuridine kinase (ATP:Deoxyuridine) | ATP + Deoxyuridine => H+ + ADP + dUMP | cytosol | 2.7.1.145, 2.7.1.21 | 565047.3.peg.2578 | -
thymidylate synthase | dUMP + 5,10-Methylenetetrahydrofolate => 7,8-Dihydrofolate + dTMP | cytosol | 2.1.1.45 | 565047.3.peg.1957 | -
dTMP kinase | ATP + dTMP => ADP + dTDP | cytosol | 2.7.4.12, 2.7.4.13, 2.7.4.9 | 565047.3.peg.2793 | -
nucleoside-diphosphate kinase (ATP:dTDP) | ATP + dTDP <=> ADP + dTTP | cytosol | 2.7.4.6 | 565047.3.peg.2012 | -
ATP:dUMP phosphotransferase | ATP + dUMP <=> ADP + dUDP | cytosol | - | 565047.3.peg.1390 | -
Nucleoside-diphosphate kinase (ATP:dUDP) | ATP + dUDP <=> ADP + dUTP | cytosol | 2.7.4.6 | 565047.3.peg.2012 | -
deoxyuridine phosphorylase | phosphate + Deoxyuridine <=> 2-Deoxy-D-ribose 1-phosphate + uracil | cytosol | 2.4.2.1, 2.4.2.2, 2.4.2.3 | 565047.3.peg.2070 or (565047.3.peg.1939 or 565047.3.peg.2036) | -
IMP dehydrogenase | H2O + NAD+ + IMP => H+ + NADH + Xanthosine 5'-phosphate | cytosol | 1.1.1.205 | 565047.3.peg.2862 or 565047.3.peg.157 | -
GMP synthase | H2O + ATP + L-glutamine + Xanthosine 5'-phosphate => 2 H+ + AMP + Diphosphate + L-glutamate(1-) + GMP | cytosol | 6.3.5.2 | - | -
guanylate kinase (GMP:ATP) | ATP + GMP <=> ADP + GDP | cytosol | 2.7.4.8 | 565047.3.peg.1909 | -
guanylate kinase (GMPdATP) | GMP + dATP <=> GDP + dADP | cytosol | 2.7.4.8 | 565047.3.peg.1909 | -
Nucleoside-diphosphate kinase (ATP:dADP) | ATP + dADP <=> ADP + dATP | cytosol | 2.7.4.6 | 565047.3.peg.2012 | -
ATP:AMP phosphotransferase Purine metabolism EC:2.7.4.11 | ATP + dAMP(2-) <=> ADP + dADP | cytosol | - | 565047.3.peg.2712 | -
5'-nucleotidase (GMP) | H2O + GMP => phosphate + Guanosine | cytosol | 3.1.3.5 | 565047.3.peg.155 | -
5'-nucleotidase (XMP) | H2O + Xanthosine 5'-phosphate => phosphate + xanthosine | cytosol | 3.1.3.5 | 565047.3.peg.155 | -
purine-nucleoside phosphorylase (Xanthosine) | phosphate + xanthosine <=> alpha-D-Ribose 1-phosphate + Xanthine | cytosol | 2.4.2.-, 2.4.2.1 | 565047.3.peg.1939 or 565047.3.peg.2036 | -
purine-nucleoside phosphorylase (Adenosine) | phosphate + Adenosine <=> Adenine + alpha-D-Ribose 1-phosphate | cytosol | 2.4.2.1 | 565047.3.peg.1939 or 565047.3.peg.2036 | -
adenine deaminase | H2O + H+ + Adenine => Hypoxanthine + Ammonium | cytosol | 3.5.4.2 | 565047.3.peg.1819 | -
nucleoside-diphosphate kinase (ATP:GDP) | ATP + GDP <=> GTP + ADP | cytosol | 2.7.4.6 | 565047.3.peg.2012 | -
nucleoside-diphosphate kinase (ATP:UDP) | ATP + UDP <=> ADP + UTP | cytosol | 2.7.4.6 | 565047.3.peg.2012 | -
CTP synthase (NH3) | ATP + Ammonium + UTP => 2 H+ + phosphate + ADP + CTP | cytosol | 6.3.4.2 | 565047.3.peg.2592 | -
UTPcytidine 5-phosphotransferase | UTP + Cytidine => H+ + UDP + CMP | cytosol | - | 565047.3.peg.1575 | -
ribonucleoside-triphosphate reductase (UTP) | Reduced thioredoxin + UTP => H2O + Oxidized thioredoxin + dUTP | cytosol | 1.17.4.2 | 565047.3.peg.304 | -
5'-nucleotidase (AMP) | H2O + AMP => phosphate + Adenosine | cytosol | 3.1.3.5 | 565047.3.peg.155 | -
ribonucleoside-diphosphate reductase (ADP) | ADP + Reduced thioredoxin => H2O + Oxidized thioredoxin + dADP | cytosol | 1.17.4.1 | 565047.3.peg.2245 or 565047.3.peg.2246 | -
ribonucleoside-diphosphate reductase (GDP) | GDP + Reduced thioredoxin => H2O + Oxidized thioredoxin + dGDP | cytosol | 1.17.4.1 | 565047.3.peg.2245 or 565047.3.peg.2246 | -
deoxyguanylate kinase (dGMP:ATP) | ATP + dGMP <=> ADP + dGDP | cytosol | 2.7.4.12, 2.7.4.13, 2.7.4.8 | 565047.3.peg.1909 | -
Nucleoside-diphosphate kinase (ATP:dGDP) | ATP + dGDP <=> ADP + dGTP | cytosol | 2.7.4.6 | 565047.3.peg.2012 | -
ribonucleoside-diphosphate reductase (UDP) | Reduced thioredoxin + UDP => H2O + Oxidized thioredoxin + dUDP | cytosol | 1.17.4.1 | 565047.3.peg.2245 or 565047.3.peg.2246 | -
ribonucleoside-triphosphate reductase (ATP) | ATP + Reduced thioredoxin => H2O + Oxidized thioredoxin + dATP | cytosol | 1.17.4.2 | 565047.3.peg.304 | -
ribonucleoside-triphosphate reductase (GTP) | GTP + Reduced thioredoxin => H2O + Oxidized thioredoxin + dGTP | cytosol | 1.17.4.2 | 565047.3.peg.304 | -
thymidine kinase (ATP:thymidine) | ATP + Thymidine => H+ + ADP + dTMP | cytosol | 2.7.1.145, 2.7.1.21 | 565047.3.peg.2578 | -
UMP kinase | ATP + UMP <=> ADP + UDP | cytosol | 2.7.4.14, 2.7.4.22, 2.7.4.4 | 565047.3.peg.1390 | -
ITPcytidine 5-phosphotransferase | Cytidine + ITP(3-) => H+ + CMP + IDP(3-) | cytosol | - | 565047.3.peg.2022 | -
nucleoside-diphosphate kinase (ATP:IDP) | ATP + IDP(3-) <=> ADP + ITP(3-) | cytosol | 2.7.4.6 | 565047.3.peg.2012 | -
deoxyadenosine kinase | ATP + 2-deoxyadenosine => H+ + ADP + dAMP(2-) | cytosol | 2.7.1.145, 2.7.1.74, 2.7.1.76 | 565047.3.peg.1785 and 565047.3.peg.1785 | -
5'-nucleotidase (dAMP) | H2O + dAMP(2-) => phosphate + 2-deoxyadenosine | cytosol | 3.1.3.5, 3.1.3.89 | 565047.3.peg.155 | -
5'-nucleotidase (dGMP) | H2O + dGMP => phosphate + Deoxyguanosine | cytosol | 3.1.3.5, 3.1.3.89 | 565047.3.peg.155 | -
ATP:deoxyguanosine 5-phosphotransferase Purine metabolism EC:2.7.1.113 | ATP + Deoxyguanosine => H+ + ADP + dGMP | cytosol | - | 565047.3.peg.1785 and 565047.3.peg.1785 | -

Subsystem: Nucleotide interconversion